L-lysine degradation V in an organism or community that the file does not name
Subsystem of GCA_900475675.1 (dienerlab/2026_strain_course), a genome-scale metabolic model of an organism or community that the file does not name. It holds 7 reactions and 3 genes.

- L-Lysine ⇌ D-Lysine in the cytosol. lysine racemase (EC 5.1.1.10, 5.1.1.5), encoded by LS483403_1_1451. KEGG R00460; MetaNetX MNXR101263.
- L-Glutamine ⇌ D-Glutamine in the cytosol. glutamine racemase (EC 5.1.1.10, 5.1.1.1), encoded by LS483403_1_1338 or LS483403_1_1451. KEGG R00579; MetaNetX MNXR106589.
- L-Serine ⇌ D-Serine in the cytosol. serine racemase (EC 5.1.1.10, 5.1.1.1), encoded by LS483403_1_1338 or LS483403_1_1451. KEGG R00589; MetaNetX MNXR104348.
- Ornithine ⇌ D-Ornithine in the cytosol. ornithine racemase (EC 5.1.1.10, 5.1.1.1), encoded by LS483403_1_1338 or LS483403_1_1451. KEGG R00672; MetaNetX MNXR106636.
- L-Cysteine ⇌ D-Cysteine in the cytosol. 2-Amino-3-mercaptopropionic acid racemase (EC 5.1.1.10, 5.1.1.1), encoded by LS483403_1_1338 or LS483403_1_1451. KEGG R00903; MetaNetX MNXR106740.
- 2-Oxoglutarate + L-2-Aminoadipate ⇌ L-Glutamate + 2-Oxoadipate in the cytosol. L-2-Aminoadipate:2-oxoglutarate aminotransferase (EC 2.6.1.39), encoded by LS483403_1_1180. KEGG R01939; MetaNetX MNXR95160.
- L-Amino acid ⇌ D-Amino acid in the cytosol. amino-acid racemase (EC 5.1.1.10, 5.1.1.1), encoded by LS483403_1_1338 or LS483403_1_1451. KEGG R01265; MetaNetX MNXR106895.

Genes: LS483403_1_1451, LS483403_1_1338, LS483403_1_1180